Lactobacillus rhamnosus strain ASCC 3018 (Tjmoutinho/Lactobacillus): Inositol phosphate metabolism
Organism: Lacticaseibacillus rhamnosus
6 reactions and 6 genes.
The model file names no subsystems; reactions are grouped by the subsystem or pathway that their identifiers have in BiGG, VMH, KEGG or MetaCyc, so a group may be only a fragment of its pathway.

- H2O + Inositol 1-phosphate -> Phosphate + L-Inositol in the cytosol. 1D-myo-Inositol 1-phosphate phosphohydrolase (EC 3.1.3.25), encoded by 47715_._208_._peg_._1217.
- ATP + Inositol 1,3,4,6-tetrakisphosphate <-> ADP + Inositol 1,3,4,5,6-pentakisphosphate in the cytosol. ATP:1D-myo-inositol-1,3,4,6-tetrakisphosphate 5-phosphotransferase (EC 2.7.1.140), encoded by 47715_._208_._peg_._302 or 47715_._208_._peg_._431.
- H2O + Inositol 4-phosphate -> Phosphate + L-Inositol in the cytosol. 1D-myo-Inositol 4-phosphate phosphohydrolase (EC 3.1.3.25), encoded by 47715_._208_._peg_._1217.
- 2-Inosose -> H2O + DKDI in the cytosol. 2,4,6/3,5-Pentahydroxycyclohexanone hydro-lyase (EC 4.2.1.44), encoded by 47715_._208_._peg_._1109.
- H2O + DKDI -> H+ + 5-Deoxy glucuronic acid in the cytosol. 3D-(3,5/4)-Trihydroxycyclohexane-1,2-dione acylhydrolase (decyclizing) (EC 3.7.1.-, 3.7.1.22), encoded by 47715_._208_._peg_._1106.
- 5-Deoxy glucuronic acid <-> DKH in the cytosol. 5-Deoxy-glucuranate isomerase (EC 5.3.1.-), encoded by 47715_._208_._peg_._1104.

Genes: 47715_._208_._peg_._1217, 47715_._208_._peg_._302, 47715_._208_._peg_._431, 47715_._208_._peg_._1104, 47715_._208_._peg_._1109, 47715_._208_._peg_._1106